A KEGG organism pathway
Organism: Aquifex aeolicus (Prokaryotes > Bacteria > Aquificota > Aquifex) (part 5 of 5)
Genes are placed on KEGG's reference pathway by orthology. The organism may not use every step.

[Further reactions]
L-Serine <=> 5,10-Methylenetetrahydromethanopterin. L-Serine + 5,6,7,8-Tetrahydromethanopterin <=> 5,10-Methylenetetrahydromethanopterin + Glycine + H2O (R09099, EC 2.1.2.1). Catalysed by glycine hydroxymethyltransferase: glyA.
Uroporphyrinogen I <=> Coproporphyrinogen I. Uroporphyrinogen I <=> Coproporphyrinogen I + 4 CO2 (R04972, EC 4.1.1.37). Catalysed by uroporphyrinogen decarboxylase: dcuP.
Heme <=> Heme O. Heme + H2O + trans,trans-Farnesyl diphosphate <=> Heme O + Diphosphate (R07411, EC 2.5.1.141). Catalysed by heme o synthase: ctaB (aq_154).
Heme O <=> Heme A. Heme O + H2O + 2 Acceptor <=> Heme A + 2 Reduced acceptor (R07412, EC 1.17.99.9). Catalysed by heme a synthase: ctaA (aq_153).
Hydroxyproline <=> L-1-Pyrroline-3-hydroxy-5-carboxylate. Hydroxyproline + NAD+ <=> L-1-Pyrroline-3-hydroxy-5-carboxylate + NADH + H+ (R03291, EC 1.5.1.2). Catalysed by pyrroline-5-carboxylate reductase: proC.
Hydroxyproline <=> L-1-Pyrroline-3-hydroxy-5-carboxylate. Hydroxyproline + NADP+ <=> L-1-Pyrroline-3-hydroxy-5-carboxylate + NADPH + H+ (R03293, EC 1.5.1.2). Catalysed by pyrroline-5-carboxylate reductase: proC.
UMP <=> UTP. UTP + H2O <=> UMP + Diphosphate (R00662, EC 3.6.1.9, 3.6.1.-). Catalysed by nucleoside triphosphate diphosphatase: aq_342; nucleoside triphosphate pyrophosphatase: maf.
UMP <=> Uridine. UMP + H2O <=> Uridine + Orthophosphate (R00963, EC 3.1.3.5). Catalysed by 5'/3'-nucleotidase: surE.
UMP <=> Uracil. UMP + Diphosphate <=> Uracil + 5-Phospho-alpha-D-ribose 1-diphosphate (R00966, EC 2.4.2.9). Catalysed by uracil phosphoribosyltransferase: uraP (aq_2163).
Thiamin diphosphate <=> Thiamin monophosphate. Thiamin diphosphate + H2O <=> Thiamin monophosphate + Orthophosphate (R00615, EC 3.6.1.15). Catalysed by nucleoside-triphosphatase: aq_1292.
Thiamin diphosphate <=> Thiamin triphosphate. Thiamin diphosphate + ADP <=> Thiamin triphosphate + AMP (R11319, EC 2.7.4.3). Catalysed by adenylate kinase: kad.
Inositol 1-phosphate <=> myo-Inositol. Inositol 1-phosphate + H2O <=> myo-Inositol + Orthophosphate (R01185, EC 3.1.3.25). Catalysed by myo-inositol-1(or 4)-monophosphatase: imp2.
2-Polyprenyl-6-methoxy-1,4-benzoquinone <=> 2-Polyprenyl-3-methyl-6-methoxy-1,4-benzoquinone. 2-Polyprenyl-6-methoxy-1,4-benzoquinone + S-Adenosyl-L-methionine <=> 2-Polyprenyl-3-methyl-6-methoxy-1,4-benzoquinone + S-Adenosyl-L-homocysteine (R08774). Catalysed by demethylmenaquinone methyltransferase / 2-methoxy-6-polyprenyl-1,4-benzoquinol methylase: aq_338.
Links Ubiquinol and Ubiquinone. 2 Ubiquinol + Oxygen + 4 H+ <=> 2 Ubiquinone + 2 H2O + 4 H+ (R11325, EC 7.1.1.7). Catalysed by cytochrome bd ubiquinol oxidase subunit I: cydA (aq_1357); cytochrome bd ubiquinol oxidase subunit II: cydB (aq_1358).
meso-2,6-Diaminoheptanedioate <=> UDP-N-acetylmuramoyl-L-alanyl-gamma-D-glutamyl-meso-2,6-diaminopimelate. ATP + UDP-N-acetylmuramoyl-L-alanyl-D-glutamate + meso-2,6-Diaminoheptanedioate <=> ADP + Orthophosphate + UDP-N-acetylmuramoyl-L-alanyl-gamma-D-glutamyl-meso-2,6-diaminopimelate (R02788, EC 6.3.2.13). Catalysed by UDP-N-acetylmuramoyl-L-alanyl-D-glutamate--2,6-diaminopimelate ligase: murE (aq_1747).
UDP-N-acetylmuramoyl-L-alanyl-gamma-D-glutamyl-meso-2,6-diaminopimelate <=> UDP-N-acetylmuramoyl-L-alanyl-D-glutamyl-6-carboxy-L-lysyl-D-alanyl-D-alanine. ATP + UDP-N-acetylmuramoyl-L-alanyl-gamma-D-glutamyl-meso-2,6-diaminopimelate + D-Alanyl-D-alanine <=> ADP + Orthophosphate + UDP-N-acetylmuramoyl-L-alanyl-D-glutamyl-6-carboxy-L-lysyl-D-alanyl-D-alanine (R04617, EC 6.3.2.10). Catalysed by UDP-N-acetylmuramoyl-tripeptide--D-alanyl-D-alanine ligase: murF (aq_821).
UDP-N-acetylmuramoyl-L-alanyl-D-glutamyl-6-carboxy-L-lysyl-D-alanyl-D-alanine <=> Undecaprenyl-diphospho-N-acetylmuramoyl-L-alanyl-D-glutamyl-meso-2,6-diaminopimeloyl-D-alanyl-D-alanine. UDP-N-acetylmuramoyl-L-alanyl-D-glutamyl-6-carboxy-L-lysyl-D-alanyl-D-alanine + di-trans,poly-cis-Undecaprenyl phosphate <=> UMP + Undecaprenyl-diphospho-N-acetylmuramoyl-L-alanyl-D-glutamyl-meso-2,6-diaminopimeloyl-D-alanyl-D-alanine (R05630, EC 2.7.8.13). Catalysed by phospho-N-acetylmuramoyl-pentapeptide-transferase: mraY (aq_053).
Undecaprenyl-diphospho-N-acetylmuramoyl-L-alanyl-D-glutamyl-meso-2,6-diaminopimeloyl-D-alanyl-D-alanine <=> Undecaprenyl-diphospho-N-acetylmuramoyl-(N-acetylglucosamine)-L-alanyl-D-glutamyl-meso-2,6-diaminopimeloyl-D-alanyl-D-alanine. Undecaprenyl-diphospho-N-acetylmuramoyl-L-alanyl-D-glutamyl-meso-2,6-diaminopimeloyl-D-alanyl-D-alanine + UDP-N-acetyl-alpha-D-glucosamine <=> Undecaprenyl-diphospho-N-acetylmuramoyl-(N-acetylglucosamine)-L-alanyl-D-glutamyl-meso-2,6-diaminopimeloyl-D-alanyl-D-alanine + UDP (R05032, EC 2.4.1.227). Catalysed by UDP-N-acetylglucosamine--N-acetylmuramyl-(pentapeptide) pyrophosphoryl-undecaprenol N-acetylglucosamine transferase: murG (aq_1177).
UDP-glucose <=> D-Glucose 1-phosphate. UDP-glucose + H2O <=> UMP + D-Glucose 1-phosphate (R00287, EC 3.6.1.9). Catalysed by nucleoside triphosphate diphosphatase: aq_342.
UDP-glucose <=> Cellulose. UDP-glucose + Cellulose <=> UDP + Cellulose (R02889, EC 2.4.1.12). Catalysed by cellulose synthase (UDP-forming): bcsA (aq_1407).
Nicotinate D-ribonucleotide <=> Nicotinate. Nicotinate D-ribonucleotide + Diphosphate + ADP + Orthophosphate <=> Nicotinate + 5-Phospho-alpha-D-ribose 1-diphosphate + ATP + H2O + H+ (R01724, EC 6.3.4.21). Catalysed by nicotinate phosphoribosyltransferase: aq_1056.
Nicotinate <=> Nicotinamide. Nicotinamide + H2O <=> Nicotinate + Ammonia (R01268, EC 3.5.1.19). Catalysed by nicotinamidase/pyrazinamidase: pncA (aq_994).
Nicotinate D-ribonucleotide <=> Deamino-NAD+. Deamino-NAD+ + H2O <=> AMP + Nicotinate D-ribonucleotide (R03004, EC 3.6.1.9). Catalysed by nucleoside triphosphate diphosphatase: aq_342.
Nicotinate D-ribonucleotide <=> Nicotinate D-ribonucleoside. Nicotinate D-ribonucleotide + H2O <=> Nicotinate D-ribonucleoside + Orthophosphate (R03346, EC 3.1.3.5). Catalysed by 5'/3'-nucleotidase: surE.
NAD+ <=> NADP+. ATP + NAD+ <=> ADP + NADP+ (R00104, EC 2.7.1.23). Catalysed by NAD+ kinase: aq_909.
NAD+ <=> Nicotinamide. NAD+ + Histone N6-acetyl-L-lysine + H2O <=> Nicotinamide + Histone-L-lysine + O-Acetyl-ADP-ribose + H+ (R10633, EC 2.3.1.286). Catalysed by NAD-dependent protein deacetylase/lipoamidase: aq_2170.
NAD+ <=> Nicotinamide. NAD+ + Protein N6-acetyl-L-lysine + H2O <=> Nicotinamide + Protein lysine + O-Acetyl-ADP-ribose + H+ (R10634, EC 2.3.1.286). Catalysed by NAD-dependent protein deacetylase/lipoamidase: aq_2170.
dCDP <=> dCMP. ATP + dCMP <=> ADP + dCDP (R01665, EC 2.7.4.25). Catalysed by CMP/dCMP kinase: cmk.
GDP-D-mannuronate <=> (beta-D-Mannuronate)n. GDP-D-mannuronate + (beta-D-Mannuronate)n <=> (beta-D-Mannuronate)n + GDP (R08692, EC 2.4.1.33). Catalysed by mannuronan synthase: alg (aq_1684).
L-Alanine <=> D-Alanine (R00401, EC 5.1.1.1). Catalysed by alanine racemase: alr (aq_1827).
Formate <=> CO2. Formate + NAD+ <=> H+ + CO2 + NADH (R00519, EC 1.17.1.9). Catalysed by formate dehydrogenase major subunit: fdoG (aq_1039); formate dehydrogenase iron-sulfur subunit: fdoH (aq_1046); formate dehydrogenase subunit gamma: fdoI (aq_1049).
Indole <=> L-Tryptophan. L-Serine + Indole <=> L-Tryptophan + H2O (R00674, EC 4.2.1.20). Catalysed by tryptophan synthase alpha chain: trpA; tryptophan synthase beta chain: trpB1; tryptophan synthase beta chain: trpB2.
dTTP <=> dTMP. dTTP + H2O <=> dTMP + Diphosphate (R11323, EC 3.6.1.9, 3.6.1.-). Catalysed by nucleoside triphosphate diphosphatase: aq_342; nucleoside triphosphate pyrophosphatase: maf.
Thymidine <=> dTMP. dTMP + H2O <=> Thymidine + Orthophosphate (R01569, EC 3.1.3.5). Catalysed by 5'/3'-nucleotidase: surE.
7,8-Diaminononanoate <=> 8-Amino-7-(carboxyamino)nonanoate. 7,8-Diaminononanoate + CO2 <=> 8-Amino-7-(carboxyamino)nonanoate (R12933, EC 6.3.3.3). Catalysed by dethiobiotin synthetase: bioD.
Biotin <=> Biotinyl-5'-AMP. ATP + Biotin <=> Diphosphate + Biotinyl-5'-AMP (R01074, EC 6.3.4.15). Catalysed by BirA family transcriptional regulator, biotin operon repressor / biotin---[acetyl-CoA-carboxylase] ligase: birA (aq_566).
Biotinyl-5'-AMP <=> Holo-[carboxylase]. Biotinyl-5'-AMP + Apo-[carboxylase] <=> AMP + Holo-[carboxylase] (R05145, EC 6.3.4.15). Catalysed by BirA family transcriptional regulator, biotin operon repressor / biotin---[acetyl-CoA-carboxylase] ligase: birA.
HCO3- <=> CO2. HCO3- + H+ <=> CO2 + H2O (R10092, EC 4.2.1.1). Catalysed by carbonic anhydrase: aq_1660.
Maltose <=> D-Glucose. Amylose + n D-Glucose <=> n Maltose (R05196, EC 2.4.1.25). Catalysed by 4-alpha-glucanotransferase: malM.
S-Adenosyl-L-homocysteine <=> S-Inosyl-L-homocysteine. S-Adenosyl-L-homocysteine + H2O <=> S-Inosyl-L-homocysteine + Ammonia (R00193, EC 3.5.4.28). Catalysed by 5-methylthioadenosine/S-adenosylhomocysteine deaminase: neaC.
4a-Hydroxytetrahydrobiopterin <=> Dihydrobiopterin. 4a-Hydroxytetrahydrobiopterin <=> Dihydrobiopterin + H2O (R04734, EC 4.2.1.96). Catalysed by 4a-hydroxytetrahydrobiopterin dehydratase: phhB (aq_049).
O-Acetyl-L-serine <=> S-Sulfo-L-cysteine. O-Acetyl-L-serine + Thiosulfate <=> S-Sulfo-L-cysteine + Acetate (R03132, EC 2.5.1.144). Catalysed by S-sulfo-L-cysteine synthase (O-acetyl-L-serine-dependent): cysM (aq_1556).
(2S)-3-Sulfolactaldehyde <=> (S)-3-Sulfolactate. (2S)-3-Sulfolactaldehyde + NAD+ + H2O <=> (S)-3-Sulfolactate + NADH + H+ (R11677, EC 1.2.1.97). Catalysed by 3-sulfolactaldehyde dehydrogenase: aldH1.
Reduced FMN <=> Prenylated FMNH2. Dimethylallyl phosphate + Reduced FMN <=> Prenylated FMNH2 + Orthophosphate (R11225, EC 2.5.1.129). Catalysed by flavin prenyltransferase: dedF.
Molybdoenzyme molybdenum cofactor <=> Guanylyl molybdenum cofactor. Molybdoenzyme molybdenum cofactor + GTP <=> Guanylyl molybdenum cofactor + Diphosphate (R11581, EC 2.7.7.77). Catalysed by molybdenum cofactor guanylyltransferase: mobA (aq_1419).
Propanoate <=> Propanoyl-CoA. ATP + Propanoate + CoA <=> AMP + Diphosphate + Propanoyl-CoA (R00925, EC 6.2.1.1). Catalysed by acetyl-CoA synthetase: acs.
D-Tagatose 6-phosphate <=> D-Tagatose 1,6-bisphosphate. D-Tagatose 6-phosphate + ATP <=> D-Tagatose 1,6-bisphosphate + ADP (R03236, EC 2.7.1.11). Catalysed by 6-phosphofructokinase 1: pfkA.
D-Tagatose 6-phosphate <=> D-Tagatose 1,6-bisphosphate. CTP + D-Tagatose 6-phosphate <=> CDP + D-Tagatose 1,6-bisphosphate (R03237, EC 2.7.1.11). Catalysed by 6-phosphofructokinase 1: pfkA.
D-Tagatose 6-phosphate <=> D-Tagatose 1,6-bisphosphate. UTP + D-Tagatose 6-phosphate <=> UDP + D-Tagatose 1,6-bisphosphate (R03238, EC 2.7.1.11). Catalysed by 6-phosphofructokinase 1: pfkA.
D-Tagatose 6-phosphate <=> D-Tagatose 1,6-bisphosphate. ITP + D-Tagatose 6-phosphate <=> IDP + D-Tagatose 1,6-bisphosphate (R03239, EC 2.7.1.11). Catalysed by 6-phosphofructokinase 1: pfkA.
myo-Inositol 4-phosphate <=> myo-Inositol. myo-Inositol 4-phosphate + H2O <=> myo-Inositol + Orthophosphate (R01186, EC 3.1.3.25). Catalysed by myo-inositol-1(or 4)-monophosphatase: imp2.
1D-myo-Inositol 3-phosphate <=> CDP-1L-myo-inositol. CTP + 1D-myo-Inositol 3-phosphate <=> Diphosphate + CDP-1L-myo-inositol (R09669, EC 2.7.7.74). Catalysed by 1L-myo-inositol 1-phosphate cytidylyltransferase / CDP-L-myo-inositol myo-inositolphosphotransferase: spsI (aq_1367).
CDP-1L-myo-inositol <=> Bis(1L-myo-inositol)-3,1'-phosphate 1-phosphate. CDP-1L-myo-inositol + 1D-myo-Inositol 3-phosphate <=> CMP + Bis(1L-myo-inositol)-3,1'-phosphate 1-phosphate (R09670, EC 2.7.8.34). Catalysed by 1L-myo-inositol 1-phosphate cytidylyltransferase / CDP-L-myo-inositol myo-inositolphosphotransferase: spsI.
3,4-Dihydroxymandelaldehyde <=> 3,4-Dihydroxyphenylethyleneglycol. 3,4-Dihydroxyphenylethyleneglycol + NAD+ <=> 3,4-Dihydroxymandelaldehyde + NADH + H+ (R04880, EC 1.1.1.1). Catalysed by alcohol dehydrogenase: adh2.
N-Methylhydantoin <=> N-Carbamoylsarcosine. ATP + N-Methylhydantoin + 2 H2O <=> ADP + Orthophosphate + N-Carbamoylsarcosine (R03187, EC 3.5.2.14). Catalysed by N-methylhydantoinase A: hyuA (aq_708); N-methylhydantoinase B: hyuB (aq_1925).
3'-Phosphoadenylyl sulfate <=> Adenylyl sulfate. 3'-Phosphoadenylyl sulfate + H2O <=> Adenylyl sulfate + Orthophosphate (R00508, EC 3.1.3.7). Catalysed by 3'(2'), 5'-bisphosphate nucleotidase: cysQ (aq_337); bifunctional oligoribonuclease and PAP phosphatase NrnA: aq_1630.
sn-Glycerol 3-phosphate <=> Glycerone phosphate. sn-Glycerol 3-phosphate + NAD+ <=> Glycerone phosphate + NADH + H+ (R00842, EC 1.1.1.94). Catalysed by glycerol-3-phosphate dehydrogenase (NAD(P)+): gspA (aq_1634).
sn-Glycerol 3-phosphate <=> Glycerone phosphate. sn-Glycerol 3-phosphate + NADP+ <=> Glycerone phosphate + NADPH + H+ (R00844, EC 1.1.1.94). Catalysed by glycerol-3-phosphate dehydrogenase (NAD(P)+): gspA.
sn-Glycerol 3-phosphate <=> Glycerol. ATP + Glycerol <=> ADP + sn-Glycerol 3-phosphate (R00847, EC 2.7.1.30). Catalysed by glycerol kinase: glpK (aq_434).
sn-Glycerol 3-phosphate <=> 1-Acyl-sn-glycerol 3-phosphate. Acyl phosphate + sn-Glycerol 3-phosphate <=> 1-Acyl-sn-glycerol 3-phosphate + Orthophosphate (R12241, EC 2.3.1.275). Catalysed by acyl phosphate:glycerol-3-phosphate acyltransferase: aq_676.
[Glycine cleavage system H]-N6-octanoyl-L-lysine <=> Dihydrolipoylprotein (R12691). Catalysed by lipoyl synthase: aq_403; lipoyl synthase: aq_1958.
3-(Methylthio)propanoate <=> 1,2-Dihydroxy-5-(methylthio)pent-1-en-3-one. 1,2-Dihydroxy-5-(methylthio)pent-1-en-3-one + Oxygen <=> 3-(Methylthio)propanoate + Formate + CO (R07363, EC 1.13.11.53). Catalysed by 1,2-dihydroxy-3-keto-5-methylthiopentene dioxygenase: aq_1975.
CDP-diacylglycerol <=> Phosphatidylglycerophosphate. CDP-diacylglycerol + sn-Glycerol 3-phosphate <=> CMP + Phosphatidylglycerophosphate (R01801, EC 2.7.8.5). Catalysed by CDP-diacylglycerol---glycerol-3-phosphate 3-phosphatidyltransferase: pgsA1 (aq_2154), pgsA2 (aq_958).
Phosphatidylglycerophosphate <=> Phosphatidylglycerol. Phosphatidylglycerophosphate + H2O <=> Phosphatidylglycerol + Orthophosphate (R02029, EC 3.1.3.27). Catalysed by phosphatidylglycerophosphatase A: aq_314.
D-Glucose 6-phosphate <=> D-Fructose 6-phosphate (R00771, EC 5.3.1.9). Catalysed by glucose/mannose-6-phosphate isomerase: pgi.
D-Glucose 6-phosphate <=> 1D-myo-Inositol 3-phosphate (R07324, EC 5.5.1.4). Catalysed by myo-inositol-1-phosphate synthase: aq_1763.
Cys-Gly <=> Glycine + L-Cysteine. Cys-Gly + H2O <=> L-Cysteine + Glycine (R00899, EC 3.4.11.1). Catalysed by leucyl aminopeptidase: pepA (aq_2099).
R-S-Cysteinylglycine <=> S-Substituted L-cysteine. R-S-Cysteinylglycine + H2O <=> S-Substituted L-cysteine + Glycine (R04951, EC 3.4.11.1). Catalysed by leucyl aminopeptidase: pepA.
L-Fuculose 1-phosphate <=> Glycerone phosphate. L-Fuculose 1-phosphate <=> Glycerone phosphate + (S)-Lactaldehyde (R02262, EC 4.1.2.17). Catalysed by L-fuculose-phosphate aldolase: fucA1.
ITP <=> IMP. ITP + H2O <=> IMP + Diphosphate (R00720, EC 3.6.1.66). Catalysed by XTP/dITP diphosphohydrolase: aq_202; nucleoside triphosphate diphosphatase: aq_342.
ITP <=> IDP. ATP + IDP <=> ADP + ITP (R00722, EC 2.7.4.6). Catalysed by nucleoside-diphosphate kinase: ndk.
Ethanol <=> Acetaldehyde. Ethanol + NAD+ <=> Acetaldehyde + NADH + H+ (R00754, EC 1.1.1.1). Catalysed by alcohol dehydrogenase: adh2.
Acyl-[acyl-carrier protein] <=> trans-2,3-Dehydroacyl-[acyl-carrier protein]. Acyl-[acyl-carrier protein] + NADP+ <=> trans-2,3-Dehydroacyl-[acyl-carrier protein] + NADPH + H+ (R01404, EC 1.3.1.10). Catalysed by enoyl-[acyl-carrier protein] reductase I: fabI.
Deoxycytidine <=> dCMP. dCMP + H2O <=> Deoxycytidine + Orthophosphate (R01664, EC 3.1.3.5). Catalysed by 5'/3'-nucleotidase: surE.
(R)-S-Lactoylglutathione <=> (R)-Lactate. (R)-S-Lactoylglutathione + H2O <=> Glutathione + (R)-Lactate (R01736, EC 3.1.2.6). Catalysed by hydroxyacylglutathione hydrolase: aq_2135.
Nicotinamide-beta-riboside <=> Nicotinamide D-ribonucleotide. Nicotinamide D-ribonucleotide + H2O <=> Nicotinamide-beta-riboside + Orthophosphate (R02323, EC 3.1.3.5). Catalysed by 5'/3'-nucleotidase: surE.
Nicotinamide D-ribonucleotide <=> NAD+. NAD+ + H2O <=> AMP + Nicotinamide D-ribonucleotide (R00103, EC 3.6.1.9). Catalysed by nucleoside triphosphate diphosphatase: aq_342.
Nicotinamide D-ribonucleotide <=> NAD+. ATP + Nicotinamide D-ribonucleotide <=> Diphosphate + NAD+ (R00137, EC 2.7.7.18). Catalysed by nicotinate-nucleotide adenylyltransferase: aq_036.
Nicotinamide D-ribonucleotide <=> Nicotinate D-ribonucleotide. Nicotinamide D-ribonucleotide + H2O <=> Nicotinate D-ribonucleotide + Ammonia (R02322, EC 3.5.1.42). Catalysed by nicotinamide-nucleotide amidase: aq_1996.
Deoxyuridine <=> dUMP. dUMP + H2O <=> Deoxyuridine + Orthophosphate (R02102, EC 3.1.3.5). Catalysed by 5'/3'-nucleotidase: surE.
beta-D-Fructose 6-phosphate <=> alpha-D-Glucose 6-phosphate. alpha-D-Glucose 6-phosphate <=> beta-D-Fructose 6-phosphate (R02740, EC 5.3.1.9). Catalysed by glucose/mannose-6-phosphate isomerase: pgi.
2-Deoxy-D-ribose 5-phosphate <=> D-Glyceraldehyde 3-phosphate. 2-Deoxy-D-ribose 5-phosphate <=> D-Glyceraldehyde 3-phosphate + Acetaldehyde (R01066, EC 4.1.2.4). Catalysed by deoxyribose-phosphate aldolase: deoC (aq_148).
3-Oxoacyl-[acyl-carrier protein] <=> (3R)-3-Hydroxyacyl-[acyl-carrier protein]. (3R)-3-Hydroxyacyl-[acyl-carrier protein] + NADP+ <=> 3-Oxoacyl-[acyl-carrier protein] + NADPH + H+ (R02767, EC 1.1.1.100). Catalysed by 3-oxoacyl-[acyl-carrier protein] reductase: fabG.
(3R)-3-Hydroxyacyl-[acyl-carrier protein] <=> trans-2,3-Dehydroacyl-[acyl-carrier protein]. (3R)-3-Hydroxyacyl-[acyl-carrier protein] <=> trans-2,3-Dehydroacyl-[acyl-carrier protein] + H2O (R10208, EC 4.2.1.59). Catalysed by 3-hydroxyacyl-[acyl-carrier-protein] dehydratase: fabZ.
UDP-N-acetylmuramoyl-L-alanine <=> UDP-N-acetylmuramoyl-L-alanyl-D-glutamate. ATP + UDP-N-acetylmuramoyl-L-alanine + D-Glutamate <=> ADP + Orthophosphate + UDP-N-acetylmuramoyl-L-alanyl-D-glutamate (R02783, EC 6.3.2.9). Catalysed by UDP-N-acetylmuramoylalanine--D-glutamate ligase: murD (aq_2075).
UDP-N-acetylmuramoyl-L-alanyl-gamma-D-glutamyl-L-lysine <=> UDPMurNAc(oyl-L-Ala-D-gamma-Glu-L-Lys-D-Ala-D-Ala). ATP + UDP-N-acetylmuramoyl-L-alanyl-gamma-D-glutamyl-L-lysine + D-Alanyl-D-alanine <=> ADP + Orthophosphate + UDPMurNAc(oyl-L-Ala-D-gamma-Glu-L-Lys-D-Ala-D-Ala) (R04573, EC 6.3.2.10). Catalysed by UDP-N-acetylmuramoyl-tripeptide--D-alanyl-D-alanine ligase: murF.
UDPMurNAc(oyl-L-Ala-D-gamma-Glu-L-Lys-D-Ala-D-Ala) <=> MurAc(oyl-L-Ala-D-gamma-Glu-L-Lys-D-Ala-D-Ala)-diphospho-undecaprenol. UDPMurNAc(oyl-L-Ala-D-gamma-Glu-L-Lys-D-Ala-D-Ala) + di-trans,poly-cis-Undecaprenyl phosphate <=> UMP + MurAc(oyl-L-Ala-D-gamma-Glu-L-Lys-D-Ala-D-Ala)-diphospho-undecaprenol (R05629, EC 2.7.8.13). Catalysed by phospho-N-acetylmuramoyl-pentapeptide-transferase: mraY.
MurAc(oyl-L-Ala-D-gamma-Glu-L-Lys-D-Ala-D-Ala)-diphospho-undecaprenol <=> Undecaprenyl-diphospho-N-acetylmuramoyl-(N-acetylglucosamine)-L-alanyl-gamma-D-glutamyl-L-lysyl-D-alanyl-D-alanine. MurAc(oyl-L-Ala-D-gamma-Glu-L-Lys-D-Ala-D-Ala)-diphospho-undecaprenol + UDP-N-acetyl-alpha-D-glucosamine <=> Undecaprenyl-diphospho-N-acetylmuramoyl-(N-acetylglucosamine)-L-alanyl-gamma-D-glutamyl-L-lysyl-D-alanyl-D-alanine + UDP (R05662, EC 2.4.1.227). Catalysed by UDP-N-acetylglucosamine--N-acetylmuramyl-(pentapeptide) pyrophosphoryl-undecaprenol N-acetylglucosamine transferase: murG.
XTP <=> Xanthosine 5'-phosphate. XTP + H2O <=> Xanthosine 5'-phosphate + Diphosphate (R02720, EC 3.6.1.66). Catalysed by XTP/dITP diphosphohydrolase: aq_202.
Pantetheine <=> Pantetheine 4'-phosphate. ATP + Pantetheine <=> ADP + Pantetheine 4'-phosphate (R02971, EC 2.7.1.33). Catalysed by type III pantothenate kinase: aq_1924.
UDP-N-acetylmuramoyl-L-alanine <=> UDP-N-acetylmuramate. ATP + UDP-N-acetylmuramate + L-Alanine <=> ADP + Orthophosphate + UDP-N-acetylmuramoyl-L-alanine (R03193, EC 6.3.2.8). Catalysed by UDP-N-acetylmuramate--alanine ligase: murC (aq_1360).
2',3'-Cyclic AMP <=> 3'-AMP. 2',3'-Cyclic AMP + H2O <=> 3'-AMP (R03537, EC 3.1.4.16). Catalysed by 2',3'-cyclic-nucleotide 2'-phosphodiesterase: aq_1794.
3'-AMP <=> Adenosine. 3'-AMP + H2O <=> Adenosine + Orthophosphate (R01562, EC 3.1.3.6). Catalysed by 5'/3'-nucleotidase: surE.
2',3'-Cyclic UMP <=> 3'-UMP. 2',3'-Cyclic UMP + H2O <=> 3'-UMP (R03538, EC 3.1.4.16). Catalysed by 2',3'-cyclic-nucleotide 2'-phosphodiesterase: aq_1794.
3'-UMP <=> Uridine. 3'-UMP + H2O <=> Uridine + Orthophosphate (R01877, EC 3.1.3.6). Catalysed by 5'/3'-nucleotidase: surE.
Cyanate <=> Carbamate. Cyanate + H+ + HCO3- <=> CO2 + Carbamate (R03546, EC 4.2.1.104). Catalysed by cyanate lyase: cynS (aq_212).
Carbamate <=> Carbamoyl phosphate. ATP + Carbamate <=> ADP + Carbamoyl phosphate (R01395, EC 6.3.5.5). Catalysed by carbamoyl-phosphate synthase large subunit: carB1, carB2; carbamoyl-phosphate synthase small subunit: carA.
D-Allose 6-phosphate <=> D-Allulose 6-phosphate (R09030, EC 5.3.1.6). Catalysed by ribose 5-phosphate isomerase B: rpiB.
Hydrogen selenide <=> Selenophosphoric acid. ATP + Hydrogen selenide + H2O <=> AMP + Selenophosphoric acid + Orthophosphate (R03595, EC 2.7.9.3). Catalysed by selenide, water dikinase: selD (aq_1030).
Selenophosphoric acid <=> L-Selenocysteinyl-tRNA(Sec). L-Seryl-tRNA(Sec) + Selenophosphoric acid <=> L-Selenocysteinyl-tRNA(Sec) + Orthophosphate (R08219, EC 2.9.1.1). Catalysed by L-seryl-tRNA(Ser) seleniumtransferase: selA (aq_1031).
Glutaminyl-tRNA <=> L-Glutamyl-tRNA(Gln). Glutaminyl-tRNA + L-Glutamate + Orthophosphate + ADP <=> L-Glutamyl-tRNA(Gln) + L-Glutamine + ATP + H2O (R03905, EC 6.3.5.7). Catalysed by aspartyl-tRNA(Asn)/glutamyl-tRNA(Gln) amidotransferase subunit A: gatA (aq_247); aspartyl-tRNA(Asn)/glutamyl-tRNA(Gln) amidotransferase subunit B: gatB (aq_461); aspartyl-tRNA(Asn)/glutamyl-tRNA(Gln) amidotransferase subunit C: gatC (aq_gatC1).
2',3'-Cyclic CMP <=> 3'-CMP. 2',3'-Cyclic CMP + H2O <=> 3'-CMP (R03929, EC 3.1.4.16). Catalysed by 2',3'-cyclic-nucleotide 2'-phosphodiesterase: aq_1794.
3'-CMP <=> Cytidine. 3'-CMP + H2O <=> Cytidine + Orthophosphate (R02370, EC 3.1.3.6). Catalysed by 5'/3'-nucleotidase: surE.
Selenohomocysteine <=> L-Selenomethionine. Selenohomocysteine + 5-Methyltetrahydropteroyltri-L-glutamate <=> L-Selenomethionine + Tetrahydropteroyltri-L-glutamate (R09365, EC 2.1.1.14). Catalysed by 5-methyltetrahydropteroyltriglutamate--homocysteine methyltransferase: metE.
L-Selenomethionine <=> Selenomethionyl-tRNA(Met). ATP + L-Selenomethionine + tRNA(Met) <=> AMP + Diphosphate + Selenomethionyl-tRNA(Met) (R04773, EC 6.1.1.10). Catalysed by methionyl-tRNA synthetase: metG (aq_1257).
2',3'-Cyclic GMP <=> Guanosine 3'-phosphate. 2',3'-Cyclic GMP + H2O <=> Guanosine 3'-phosphate (R05135, EC 3.1.4.16). Catalysed by 2',3'-cyclic-nucleotide 2'-phosphodiesterase: aq_1794.
Guanosine 3'-phosphate <=> Guanosine. Guanosine 3'-phosphate + H2O <=> Guanosine + Orthophosphate (R02148, EC 3.1.3.6). Catalysed by 5'/3'-nucleotidase: surE.
trans-3-Chloroallyl aldehyde <=> trans-3-Chloro-2-propene-1-ol. trans-3-Chloro-2-propene-1-ol + NAD+ <=> trans-3-Chloroallyl aldehyde + NADH + H+ (R05233, EC 1.1.1.1). Catalysed by alcohol dehydrogenase: adh2.
cis-3-Chloroallyl aldehyde <=> cis-3-Chloro-2-propene-1-ol. cis-3-Chloro-2-propene-1-ol + NAD+ <=> cis-3-Chloroallyl aldehyde + NADH + H+ (R05234, EC 1.1.1.1). Catalysed by alcohol dehydrogenase: adh2.
cis-2-Chloro-4-carboxymethylenebut-2-en-1,4-olide <=> 2-Chloromaleylacetate. cis-2-Chloro-4-carboxymethylenebut-2-en-1,4-olide + H2O <=> 2-Chloromaleylacetate (R05511, EC 3.1.1.45). Catalysed by carboxymethylenebutenolidase: aq_1997.
(R)-Lipoate <=> Lipoyl-AMP. ATP + (R)-Lipoate <=> Diphosphate + Lipoyl-AMP (R07770, EC 6.3.1.20). Catalysed by lipoate---protein ligase: lplA, aq_1952, aq_264.
4-Fluoromuconolactone <=> 2-Maleylacetate. 4-Fluoromuconolactone + H2O <=> 2-Maleylacetate + Hydrofluoric acid (R08121, EC 3.1.1.45). Catalysed by carboxymethylenebutenolidase: aq_1997.
(S)-2-Aminobutanoate <=> 2-Oxobutanoate. (S)-2-Aminobutanoate + 2-Oxoglutarate <=> 2-Oxobutanoate + L-Glutamate (R10991, EC 2.6.1.42). Catalysed by branched-chain amino acid aminotransferase: ilvE.
(R)-Lipoate <=> Enzyme N6-(lipoyl)lysine. ATP + (R)-Lipoate + [Lipoyl-carrier protein]-L-lysine <=> Protein N6-(lipoyl)lysine + AMP + Diphosphate (R11143, EC 6.3.1.20). Catalysed by lipoate---protein ligase: lplA, aq_1952, aq_264.
Acyl-[acyl-carrier protein] <=> Acyl phosphate. Acyl-[acyl-carrier protein] + Orthophosphate <=> Acyl phosphate + Acyl-carrier protein (R12240, EC 2.3.1.274). Catalysed by phosphate acyltransferase: plsX (aq_1101).
(R)-Lipoate <=> Lipoylprotein. ATP + (R)-Lipoate + Glycine cleavage system H <=> Lipoylprotein + AMP + Diphosphate (R12433, EC 6.3.1.20). Catalysed by lipoate---protein ligase: lplA, aq_1952, aq_264.
Dihydrolipoate <=> Dihydrolipoyl-AMP. ATP + Dihydrolipoate <=> Dihydrolipoyl-AMP + Diphosphate (R12434). Catalysed by lipoate---protein ligase: lplA, aq_1952, aq_264.
Acyl-[acyl-carrier protein] + Malonyl-[acyl-carrier protein] <=> 3-Oxoacyl-[acyl-carrier protein] + CO2 + Acyl-carrier protein (R02768, EC 2.3.1.179). Catalysed by 3-oxoacyl-[acyl-carrier-protein] synthase II: fabF.

[Other genes on the map]
petA (aq_045): Rieske-I iron sulfur protein [K00411; EC 7.1.1.8]
petB (aq_044): cytochrome b [K00412]
cyc (aq_042): cytochrome c [K00413]
atpB (aq_179): ATP synthase F0 subunit a [K02108]
atpF1 (aq_1586): ATP synthase F0 subunit b [K02109]
atpF2 (aq_1587): ATP synthase F0 subunit b [K02109]
atpE (aq_177): ATP synthase F0 subunit c [K02110]
atpA (aq_679): ATP synthase F1 alpha subunit [K02111; EC 7.1.2.2, 7.2.2.1]
atpD (aq_2038): ATP synthase F1 beta subunit [K02112; EC 7.1.2.2, 7.2.2.1]
atpH (aq_1588): ATP synthase F1 delta chain [K02113]
atpC (aq_673): ATP synthase F1 epsilon subunit [K02114]
atpG2 (aq_203): ATP synthase F1 gamma subunit [K02115]
atpG1 (aq_2041): ATP synthase F1 gamma subunit [K02115]
coxA2 (aq_2192): cytochrome c oxidase subunit I [K02274; EC 7.1.1.9]
coxB (aq_2190): cytochrome c oxidase subunit II [K02275; EC 7.1.1.9]
coxC (aq_2188): cytochrome c oxidase subunit III [K02276; EC 7.1.1.9]
pbpA2 (aq_556): penicillin binding protein 2 [K03587; EC 3.4.16.4]
mrcA (aq_624): penicillin binding protein 1A [K05366; EC 2.4.99.28, 3.4.16.4]
pbpA1 (aq_1189): penicillin binding protein 2 [K05515; EC 3.4.16.4]
cycB2 (aq_1550): cytochrome c552 [K08738]

The pathway described above: Metabolic pathways - Aquifex aeolicus
KEGG pathway aae01100

[Modules complete in this genome]
Lysine biosynthesis, DAP aminotransferase pathway, aspartate => lysine (M00527)
Valine/isoleucine biosynthesis, pyruvate => valine / 2-oxobutanoate => isoleucine (M00019)
Tryptophan biosynthesis, chorismate => tryptophan (M00023)
Ornithine biosynthesis, glutamate => ornithine (M00028)
Adenine ribonucleotide biosynthesis, IMP => ADP,ATP (M00049)
Pyrimidine ribonucleotide biosynthesis, UMP => UDP/UTP,CDP/CTP (M00052)
Deoxyribonucleotide biosynthesis, ADP/GDP/CDP/UDP => dATP/dGTP/dCTP/dUTP (M00053)
beta-Oxidation, acyl-CoA synthesis (M00086)
CMP-KDO biosynthesis, ribulose-5P => CMP-KDO (M00063)
NADH:quinone oxidoreductase, prokaryotes (M00144)
PRPP biosynthesis, ribose-5P => PRPP (M00005)
NAD biosynthesis, aspartate => quinolinate => NAD (M00115)
Pantothenate biosynthesis, valine/L-aspartate => pantothenate (M00119)
Pentose phosphate pathway, non-oxidative phase, fructose-6P => ribose-5P (M00007)
Proline biosynthesis, glutamate => proline (M00015)
Threonine biosynthesis, aspartate => homoserine => threonine (M00018)
Coenzyme A biosynthesis, pantothenate => CoA (M00120)
Heme biosynthesis, plants and bacteria, glutamate => heme (M00121)
Biotin biosynthesis, pimeloyl-ACP/CoA => biotin (M00123)
Cytochrome bc1 complex respiratory unit (M00151)
Cytochrome c oxidase, prokaryotes (M00155)
Glycine cleavage system (M00621)
Sulfur oxidation, SOX system, thiosulfate => sulfate (M00595)
F-type ATPase, prokaryotes and chloroplasts (M00157)
Biotin biosynthesis, BioW pathway, pimelate => pimeloyl-CoA => biotin (M00577)
Fatty acid biosynthesis, initiation (M00082)
Fatty acid biosynthesis, elongation (M00083)
Pyruvate oxidation, pyruvate => acetyl-CoA (M00307)
Arginine biosynthesis, ornithine => arginine (M00844)
Molybdenum cofactor biosynthesis, GTP => molybdenum cofactor (M00880)
Pyrimidine deoxyribonucleotide biosynthesis, UDP => dTTP (M00938)
PreQ1 biosynthesis, GTP => 7-Aminomethyl-7-deazaguanine (M00988)
UDP-GlcA/GalA biosynthesis, UDP-Glc => UDP-GlcA => UDP-GalA (M00999)
GDP-Man biosynthesis, Fru-6P => GDP-Man (M01000)
